One subsystem of Path2Models BMID000000141523, a genome-scale metabolic model of Arcanobacterium haemolyticum (strain ATCC 9345 / DSM 20595 / NBRC 15585 / NCTC 8452 / 11018): 5 reactions and 3 genes.
The model assigns no subsystems; reactions are grouped by the KEGG pathway of their KEGG reaction, so a group may be only a fragment of its pathway. Arrows are two-way because the pipeline did not curate directions.

1. benzene,NADH:oxygene 1,2-oxidoreductase, EC 1.14.12.3
   H(+) + NADH(2-) + benzene + dioxygen <-> cis-1,2-dihydrobenzene-1,2-diol + NAD(+)  (intracellular)
   Genes: Arch_0935
   KEGG R03543

2. 2-Hydroxymuconate semialdehyde:NAD+ 6-oxidoreductase, EC 1.2.1.-, 1.2.1.32, 1.2.1.85
   2-Hydroxymuconate semialdehyde + H2O + NAD(+) <-> H(+) + NADH(2-) + (3E)-2-oxohex-3-enedioate  (intracellular)
   Genes: MetaCyc_GI54_51_MONOMER
   KEGG R02762

3. 4-Oxalocrotonate carboxy-lyase, EC 4.1.1.77
   H(+) + (3E)-2-oxohex-3-enedioate <-> CO(2) + 2-Hydroxy-2,4-pentadienoate  (intracellular)
   Genes: MetaCyc_GI54_1501_MONOMER
   KEGG R02602

4. R02601, EC 4.2.1.-, 4.2.1.80
   H2O + 2-Hydroxy-2,4-pentadienoate <-> 4-hydroxy-2-oxopentanoate  (intracellular)
   Genes: MetaCyc_GI54_1501_MONOMER
   KEGG R02601

5. acetaldehyde:NAD+ oxidoreductase (CoA-acetylating), EC 1.2.1.10
   H(+) + NADH(2-) + acetyl-CoA(4-) <-> CoA + acetaldehyde + NAD(+)  (intracellular)
   KEGG R00228

Subsystem: Benzoate degradation